AGORA2 Enterococcus faecalis F1: Biotin metabolism
Organism: Enterococcus faecalis F1
3 reactions and 4 genes.

- L-alanine + proton + Pimeloyl-CoA <-> 8-Amino-7-oxononanoate + Carbon dioxide + Coenzyme A in the cytosol. 8-amino-7-oxononanoate synthase (EC 2.3.1.47), no gene assigned.
- 8-Amino-7-oxononanoate + S-Adenosyl-L-methionine <-> S-Adenosyl-4-methylthio-2-oxobutanoate + 7,8-Diaminononanoate in the cytosol. adenosylmethionine-8-amino-7-oxononanoate transaminase (EC 2.6.1.62), encoded by 1169297.3.2785.peg.
- Holocarboxylase (biotin covalent bound to Lys residue of apoC) + ATP + Bicarbonate -> ADP + Carboxybiotin-carboxyl-carrier protein + proton + hydrogenphosphate in the cytosol. biotin-carboxyl-carrier-protein:carbon-dioxide ligase (ADP-forming), encoded by WO1_RS18345 and unknown gene and WO1_RS16410 and WO1_RS16420.